workspaceWorkingMsiModel25Aug (franciscozorrilla/Chalmers-iGEM2018): Glycerophospholipid metabolism
Organism: an organism or community that the file does not name
62 reactions.

- m01371c + m01983c => m01285c + m02914c. HMR_0448 (EC 2.7.1.30), no gene assigned.
- m01270c + m02914c => m00475m + m01597c. HMR_0579 (EC 2.3.1.15), no gene assigned.
- m00475m + m01270c => m01597c + m02727m. HMR_0580 (EC 2.3.1.51), no gene assigned.
- m01623c + m02727m => m01426m + m02759c. HMR_0581 (EC 2.7.7.41), no gene assigned.
- m01426m + m02914c => m01590c + m02717m. CDP-Diacylglycerol-Glycerol-3-Phosphate 3-Phosphatidyltransferase (EC 2.7.8.5), no gene assigned.
- m02040c + m02717m => m02715m + m02751c. HMR_0584 (EC 3.1.3.27), no gene assigned.
- m01426m + m02715m => m01589m + m01590c. CDP-Diacylglycerol:Phosphatidylglycerol 3-Phosphatidyltransferase (EC 2.7.8.-), no gene assigned.
- m01427c + m02759c <=> m01623c + m02730c. HMR_0607 (EC 2.7.7.41), no gene assigned.
- m01623c + m02738c => m01425c + m02039c + m02759c. HMR_0638 (EC 2.7.7.15), no gene assigned.
- m00233c + m01425c + m02039c => m01395c + m01590c. HMR_0468 (EC 2.7.8.2), no gene assigned.
- m00235c + m01425c + m02039c => m01590c + m02684c. Diacylglycerol Cholinephosphotransferase (EC 2.7.8.2), no gene assigned.
- m02684c + m02896c => m01513c + m02808c. HMR_0623 (EC 2.7.8.29), no gene assigned.
- m01371c + m01513c => m01285c + m02738c. HMR_0636 (EC 2.7.1.32), no gene assigned.
- m02808c => m01596c + m02685c. HMR_0627 (EC 4.1.1.65), no gene assigned.
- m01596c + m02697c => m02808c. HMR_0616 (EC 4.1.1.65), no gene assigned.
- m02040c + m02808c => m02731c + m02896c. HMR_0660 (EC 3.1.4.4), no gene assigned.
- m02040c + m02731c => m00238c + m02751c. HMR_0599 (EC 3.1.3.4), no gene assigned.
- m00238c + m01428c => m01590c + m02697c. HMR_0615 (EC 2.7.8.1), no gene assigned.
- m02685c + m02896c => m01797c + m02808c. HMR_0622 (EC 2.7.8.29), no gene assigned.
- m01371c + m01797c => m01285c + m01798c. HMR_0648 (EC 2.7.1.82), no gene assigned.
- m01623c + m01798c => m01428c + m02759c. HMR_0651 (EC 2.7.7.14), no gene assigned.
- m00236c + m01428c => m01590c + m02685c. Ethanolaminephosphotransferase (EC 2.7.8.1), no gene assigned.
- m02040c + m02685c => m01797c + m02729c. Phospholipase D (EC 3.1.4.4), no gene assigned.
- m02040c + m02729c => m00236c + m02751c. Phosphatidate Phosphatase (EC 3.1.3.4), no gene assigned.
- m02040c + m02685c => m00511c + m01809c. HMR_0643 (EC 3.1.1.4), no gene assigned.
- m00511c + m01272c => m01597c + m02685c. HMR_0644 (EC 2.3.1.23), no gene assigned.
- m02685c + m02877c => m02686c + m02871c. S-Adenosyl-L-Methionine:Phosphatidylethanolamine N-Methyltransferase (EC 2.1.1.17), no gene assigned.
- m02686c + m02877c => m02758c + m02871c. S-Adenosyl-L-Methionine:Phosphatidyl-N-Methylethanolamine N-Methyltransferase (EC 2.1.1.17), no gene assigned.
- m02039c + m02758c + m02877c => m02684c + m02871c. S-Adenosyl-L-Methionine:Phosphatidyl-N-Dimethylethanolamine N-Methyltransferase (EC 2.1.1.17), no gene assigned.
- m02040c + m02684c => m01513c + m02728c. Phospholipase D (EC 3.1.4.4), no gene assigned.
- m02040c + m02728c => m00235c + m02751c. Phosphatidate Phosphatase (EC 3.1.3.4), no gene assigned.
- m01450c + m02684c => m00656c + m01451c. Phosphatidylcholine:Sterol O-Acyltransferase (EC 2.3.1.43), no gene assigned.
- m00656c + m01271c => m01597c + m02684c. HMR_0632 (EC 2.3.1.23), no gene assigned.
- m00656c + m02040c => m01808c + m02912c. HMR_0633 (EC 3.1.1.5), no gene assigned.
- m02040c + m02912c => m01513c + m02914c. HMR_0635 (EC 3.1.4.2), no gene assigned.
- m00511c + m02040c => m01809c + m02913c. HMR_0645 (EC 3.1.1.5), no gene assigned.
- m02040c + m02913c => m01797c + m02914c. HMR_0646 (EC 3.1.4.2), no gene assigned.
- m01798c + m02877c => m02600c + m02871c. HMR_4627 (EC 2.1.1.103), no gene assigned.
- m02600c + m02877c => m02739c + m02871c. HMR_4838 (EC 2.1.1.103), no gene assigned.
- m02039c + m02739c + m02877c => m02738c + m02871c. HMR_4839 (EC 2.1.1.103), no gene assigned.
- m01690c + m02039c + m02555c => m02554c + m02914c. HMR_0478 (EC 1.1.1.94), no gene assigned.
- m00490c + m02554c <=> m01278c + m02039c + m02555c. HMR_7591 (EC 1.1.1.2), no gene assigned.
- m01278c + m02114p => m01311c + m02674c. HMR_7594 (EC 2.5.1.26), no gene assigned.
- m01311c + m01814c => m00628c + m02040c. HMR_7597, no gene assigned.
- m02040c + m02730c => m00237c + m02751c. HMR_0600 (EC 3.1.3.4), no gene assigned.
- m02040c + m02732c => m00239c + m02751c. Phosphatidate Phosphatase (EC 3.1.3.4), no gene assigned.
- m02040c + m02726c => m00233c + m02751c. HMR_0602 (EC 3.1.3.4), no gene assigned.
- m01260c + m02040c => m01252c + m01513c. Acetylcholinesterase (EC 3.1.1.7, 3.1.1.8), no gene assigned.
- m00626c + m02040c => m00549c + m01252c. HMR_7611 (EC 3.1.1.47), no gene assigned.
- m00549c + m01261c => m00626c + m01597c. HMR_7613 (EC 2.3.1.67), no gene assigned.
- m00626c + m02040c => m00516c + m01252c. HMR_8518 (EC 3.1.1.47), no gene assigned.
- m01690c + m02039c + m02553c => m02552c + m02914c. HMR_0479 (EC 1.1.1.8), no gene assigned.
- m00485c + m01271c => m01597c + m02728c. HMR_0589 (EC 2.3.1.51), no gene assigned.
- m00486c + m01272c => m01597c + m02729c. HMR_0590 (EC 2.3.1.51), no gene assigned.
- m00488c + m01274c => m01597c + m02731c. HMR_0591 (EC 2.3.1.51), no gene assigned.
- m00487c + m01273c => m01597c + m02730c. HMR_0592 (EC 2.3.1.51), no gene assigned.
- m00489c + m01275c => m01597c + m02732c. 1-Acylglycerol-3-Phosphate O-Acyltransferase (EC 2.3.1.51), no gene assigned.
- m00473c + m01269c => m01597c + m02726c. HMR_0594 (EC 2.3.1.51), no gene assigned.
- m01427c + m02171c => m01590c + m02750c. HMR_0610 (EC 2.7.8.11), no gene assigned.
- m01371c + m01984s => m01285c + m01690c. ATP:Glycerone Phosphotransferase (EC 2.7.1.29), no gene assigned.
- m01690c + m03102m => m02914c + m03103m. HMR_0483 (EC 1.1.5.3), no gene assigned.
- m01690c + m01803c => m01802c + m02914c. HMR_0482 (EC 1.1.5.3), no gene assigned.